One subsystem of MAG4 (Sahak212/metabolic_models), a genome-scale metabolic model of an organism or community that the file does not name: 17 reactions and 3 genes.

- NAD + Glycerol ⇌ H+ + NADH + D-Glyceraldehyde in the cytosol. Glycerol:NAD+ oxidoreductase (EC 1.1.1.1), encoded by contig_2_268460_271009.
- NAD + CoA + Butanal ⇌ H+ + NADH + Butyryl-CoA in the cytosol. butanal:NAD+ oxidoreductase (CoA-acylating) (EC 1.2.1.57), encoded by contig_2_268460_271009.
- NAD + Retinol ⇌ H+ + NADH + Retinal in the cytosol. Retinol:NAD+ oxidoreductase (EC 1.1.1.1), encoded by contig_2_268460_271009.
- H+ + NADH + Propanal ⇌ NAD + Optal in the cytosol. Propane-1,3-diol:NAD+ 1-oxidoreductase (EC 1.1.1.1), encoded by contig_2_268460_271009 or contig_3_37497_36343 or contig_4_1163047_1161917.
- NAD + 2-phenylethanol ⇌ H+ + NADH + alpha-Tolualdehyde in the cytosol. Phenylethylalcohol:NAD+ oxidoreductase (EC 1.1.1.1), encoded by contig_2_268460_271009.
- NAD + Tyrosol ⇌ H+ + NADH + 4-Hydroxyphenylacetaldehyde in the cytosol. 4-Hydroxyphenylethanol:NAD+ oxidoreductase (EC 1.1.1.1), encoded by contig_2_268460_271009.
- NAD + 5beta-Cholestane-3alpha,7alpha,26-triol ⇌ H+ + NADH + 3alpha,7alpha-Dihydroxy-5beta-cholestan-26-al in the cytosol. rxn03282 (EC 1.1.1.1), encoded by contig_2_268460_271009.
- NAD + 3,4-Dihydroxyphenylethyleneglycol ⇌ H+ + NADH + 3,4-Dihydroxymandelaldehyde in the cytosol. 3,4-Dihydroxyphenylethyleneglycol:NAD+ oxidoreductase (EC 1.1.1.1), encoded by contig_2_268460_271009.
- NAD + Isoamyl alcohol ⇌ H+ + NADH + 3-Methylbutanal in the cytosol. 3-Methylbutanol:NAD(P) oxidoreductase (EC 1.1.1.1), encoded by contig_2_268460_271009.
- NAD + 1-Naphthalenemethanol ⇌ H+ + NADH + 1-Naphthaldehyde in the cytosol. 1-hydroxymethylnaphthalene:NAD+ oxidoreductase (EC 1.1.1.1), encoded by contig_2_268460_271009.
- NAD + (2-Naphthyl)methanol ⇌ H+ + NADH + 2-Naphthaldehyde in the cytosol. (2-naphthyl)methanol:NAD+ oxidoreductase (EC 1.1.1.1), encoded by contig_2_268460_271009.
- H+ + NADH + Chloral hydrate → H2O + NAD + Trichloroethanol in the cytosol. Trichloroethanol:NAD+ oxidoreductase (EC 1.1.1.1), encoded by contig_2_268460_271009.
- H+ + NADH + Aldophosphamide ⇌ NAD + Alcophosphamide in the cytosol. alcophosphamide:NAD+ oxidoreductase (EC 1.1.1.1), encoded by contig_2_268460_271009.
- NAD + 2-Phenyl-1,3-propanediol monocarbamate ⇌ H+ + NADH + 3-Carbamoyl-2-phenylpropionaldehyde in the cytosol. 2-phenyl-1,3-propanediol monocarbamate:NAD+ oxidoreductase (EC 1.1.1.1), encoded by contig_2_268460_271009.
- NAD + 4-Hydroxy-5-phenyltetrahydro-1,3-oxazin-2-one ⇌ H+ + NADH + 5-Phenyl-1,3-oxazinane-2,4-dione in the cytosol. 4-hydroxy-5-phenyltetrahydro-1,3-oxazin-2-one:NAD+ oxidoreductase (EC 1.1.1.1), encoded by contig_2_268460_271009.
- NAD + trans-3-Chloro-2-propene-1-ol ⇌ H+ + NADH + 3-Chloroallyl aldehyde in the cytosol. trans-3-Chloro-2-propene-1-ol:NAD+ oxidoreductase (EC 1.1.1.1), encoded by contig_2_268460_271009.
- NAD + cis-3-Chloro-2-propene-1-ol ⇌ H+ + NADH + cis-3-Chloroallyl aldehyde in the cytosol. cis-3-Chloro-2-propene-1-ol:NAD+ oxidoreductase (EC 1.1.1.1), encoded by contig_2_268460_271009.

Subsystem: pyruvate fermentation to ethanol I